ectocyc (bioasp/meneco), a genome-scale metabolic model of an organism or community that the file does not name: subsystems with one or two reactions (part 1 of 3)
The model file names no subsystems; reactions are grouped by the subsystem or pathway that their identifiers have in BiGG, VMH, KEGG or MetaCyc, so a group may be only a fragment of its pathway.

1. rxn02280
   2 monodehydroascorbate: C6H6O6 + H+: H => L-ascorbate: C6H7O6 + L-dehydro-ascorbate: C6H6O6  (CCO-CYTOSOL)
2. L-ascorbate peroxidase
   2 L-ascorbate: C6H7O6 + hydrogen peroxide: H2O2 => 2 monodehydroascorbate: C6H6O6 + 2 H2O: H2O  (CCO-CYTOSOL)
Subsystem: ascorbate glutathione cycle

1. RXN0-5393
   2-trans,5-cis-tetradecadienoyl-CoA: C35H54N7O17P3S + H2O: H2O <=> 3-hydroxy-5-cis-tetradecenoyl-CoA: C35H56N7O18P3S  (CCO-CYTOSOL)
Subsystem: oleate beta-oxidation

1. rxn03878
   (E)-2-benzylidenesuccinyl-CoA: C32H39N7O19P3S + H2O: H2O <=> 2-carboxymethyl-3-hydroxyphenylpropionyl-CoA: C32H41N7O20P3S  (CCO-CYTOSOL)
Subsystem: anaerobic aromatic compound degradation (Thauera aromatica)

1. glycine oxidase
   glycine: C2H5NO2 + oxygen: O2 <=> 2-iminoacetate: C2H2NO2 + hydrogen peroxide: H2O2 + H+: H  (CCO-CYTOSOL)
Subsystem: thiazole biosynthesis II (aerobic bacteria)

1. solanesyl-diphosphate:4-hydroxybenzoate nonaprenyltransferase
   4-hydroxybenzoate: C7H5O3 + all-trans-nonaprenyl diphosphate: C45H73O7P2 <=> nonaprenyl-4-hydroxybenzoate: C52H77O3 + diphosphate: HO7P2  (CCO-CYTOSOL)
Subsystem: Ubiquinone and other terpenoid-quinone biosynthesis

1. 3-sn-phosphatidate phosphohydrolase
   sphingosine-1-phosphate: C18H37NO5P + H2O: H2O <=> sphingosine: C18H38NO2 + phosphate: HO4P  (CCO-CYTOSOL)
Subsystem: sphingosine and sphingosine-1-phosphate metabolism

1. 2-Oxobutanoate dehydrogenase, cytosolic
   2-oxobutanoate: C4H5O3 + coenzyme A: C21H32N7O16P3S + NAD+: C21H26N7O14P2 <=> propanoyl-CoA: C24H36N7O17P3S + CO2: CO2 + NADH: C21H27N7O14P2  (CCO-CYTOSOL)
Subsystem: 2-oxobutanoate degradation I

1. rxn03796
   3-oxo-3-phenylpropionyl-CoA: C30H38N7O18P3S + coenzyme A: C21H32N7O16P3S <=> benzoyl-CoA: C28H36N7O17P3S + acetyl-CoA: C23H34N7O17P3S  (CCO-CYTOSOL)
Subsystem: 3-phenylpropanoate degradation

1. dehydroascorbate reductase
   L-dehydro-ascorbate: C6H6O6 + NADPH: C21H26N7O17P3 <=> L-ascorbate: C6H7O6 + NADP+: C21H25N7O17P3  (CCO-CYTOSOL)
2. ascorbate oxidase
   an oxidized electron acceptor: + L-ascorbate: C6H7O6 + 2 H+: H => a reduced electron acceptor: + monodehydroascorbate: C6H6O6  (CCO-CYTOSOL)
Subsystem: ascorbate recycling (cytosolic)

1. L-galactono-1,4-lactone dehydrogenase
   L-galactono-1,4-lactone: C6H10O6 + an oxidized electron acceptor: <=> L-ascorbate: C6H7O6 + a reduced electron acceptor: + H+: H  (CCO-CYTOSOL)
Subsystem: L-ascorbate biosynthesis V

1. L-glutamate 5-semialdehyde dehydratase (spontaneous)
   L-glutamate gamma-semialdehyde: C5H9NO3 <=> H+: H + H2O: H2O + (S)-1-pyrroline-5-carboxylate: C5H6NO2  (CCO-CYTOSOL)
2. L-Proline:NAD+ 5-oxidoreductase
   (S)-1-pyrroline-5-carboxylate: C5H6NO2 + NAD(P)H: + 2 H+: H => L-proline: C5H9NO2 + NAD(P)+:  (CCO-CYTOSOL)
Subsystem: L-arginine degradation VI (arginase 2 pathway)

1. rxn11972
   dopaquinone: C9H9NO4 => H+: H + leucodopachrome: C9H8NO4  (CCO-CYTOSOL)
Subsystem: betacyanin biosynthesis

1. rxn02609
   leucodopachrome: C9H8NO4 + dopaquinone: C9H9NO4 => L-dopachrome: C9H6NO4 + L-dopa: C9H11NO4  (CCO-CYTOSOL)
2. L-Tyrosine,L-dopa:oxygen oxidoreductase
   L-dopa: C9H11NO4 + L-tyrosine: C9H11NO3 + oxygen: O2 => L-dopa: C9H11NO4 + H2O: H2O + dopaquinone: C9H9NO4  (CCO-CYTOSOL)
Subsystem: L-dopa and L-dopachrome biosynthesis

1. RXN-8141
   a CDP-diacylglycerol: + an L-1-phosphatidyl-glycerol: => a cardiolipin: + CMP: C9H12N3O8P + H+: H  (CCO-CYTOSOL)
Subsystem: cardiolipin biosynthesis II

1. RXN-10949
   1D-myo-inositol (2) monophosphate: C6H11O9P + H2O: H2O <=> myo-inositol: C6H12O6 + phosphate: HO4P  (CCO-CYTOSOL)
2. myo-Inositol 1-phosphate phosphahydrolase
   H2O: H2O + 1D-myo-inositol (1)-monophosphate: C6H11O9P <=> myo-inositol: C6H12O6 + phosphate: HO4P  (CCO-CYTOSOL)
Subsystem: phytate degradation I

1. RXN-10859
   strictosidine: C27H35N2O9 => strictosamide: C26H30N2O8 + 2 H2O: H2O + CO2: CO2  (CCO-CYTOSOL)
Subsystem: camptothecin biosynthesis

1. RXN-9386
   tRNAgln: + L-glutamate: C5H8NO4 + ATP: C10H12N5O13P3 => L-glutamyl-tRNAGln: + AMP: C10H12N5O7P + diphosphate: HO7P2  (CCO-CYTOSOL)
Subsystem: glutaminyl-tRNAgln biosynthesis via transamidation

1. aldose 1-epimerase
   ammonia: H3N + H+: H <=> ammonium: H4N  (CCO-CYTOSOL)
2. aldose 1-epimerase
   a protein: <=> a peptide: + a peptide:  (CCO-CYTOSOL)
Subsystem: sulfur oxidation IV (intracellular sulfur)

1. ribose pyranase
   beta-D-ribofuranose: C5H10O5 <=> D-ribose: C5H10O5  (CCO-CYTOSOL)
2. ATP:D-ribose 5-phosphotransferase
   D-ribose: C5H10O5 + ATP: C10H12N5O13P3 <=> H+: H + D-ribose-5-phosphate: C5H9O8P + ADP: C10H12N5O10P2  (CCO-CYTOSOL)
Subsystem: ribose phosphorylation

1. RXN-10015
   4,5-dihydroxy-2,3-pentanedione: C5H8O4 => (2R,4S)-2-methyl-2,4-dihydroxydihydrofuran-3-one: C5H8O4  (CCO-CYTOSOL)
2. RXN-10017
   (2R,4S)-2-methyl-2,4-dihydroxydihydrofuran-3-one: C5H8O4 + H2O: H2O => (2R,4S)-2-methyl-2,3,3,4-tetrahydroxytetrahydrofuran: C5H10O5  (CCO-CYTOSOL)
Subsystem: autoinducer AI-2 biosynthesis I

1. RXN-10016
   4,5-dihydroxy-2,3-pentanedione: C5H8O4 => (2S,4S)-2-methyl-2,4-dihydroxydihydrofuran-3-one: C5H8O4  (CCO-CYTOSOL)
2. RXN-10018
   (2S,4S)-2-methyl-2,4-dihydroxydihydrofuran-3-one: C5H8O4 + H2O: H2O => (2S,4S)-2-methyl-2,3,3,4-tetrahydroxytetrahydrofuran: C5H10O5  (CCO-CYTOSOL)
Subsystem: autoinducer AI-2 biosynthesis II (Vibrio)

1. L-Dopachrome:oxygen oxidoreductase
   H+: H + L-dopachrome: C9H6NO4 => 5,6-dihydroxyindole: C8H7NO2 + CO2: CO2  (CCO-CYTOSOL)
Subsystem: eumelanin biosynthesis

1. Fenton reaction
   H+: H + hydrogen peroxide: H2O2 + Fe2+: Fe => hydroxyl radical: H2O + OH-: HO + Fe3+: Fe  (CCO-CYTOSOL)
2. Glutathione:hydrogen-peroxide oxidoreductase
   hydrogen peroxide: H2O2 + 2 glutathione: C10H16N3O6S => glutathione disulfide: C20H30N6O12S2 + 2 H2O: H2O  (CCO-CYTOSOL)
Subsystem: reactive oxygen species degradation

1. RXN-12541
   2 oxygen: O2 + 2 Fe2+: Fe => 2 superoxide: O2 + 2 Fe3+: Fe  (CCO-CYTOSOL)
Subsystem: ethylene biosynthesis III (microbes)

1. RXN-12753
   NADH: C21H27N7O14P2 + H2O: H2O => (S)-NADHX: C21H29N7O15P2  (CCO-CYTOSOL)
2. RXN-12754
   NADH: C21H27N7O14P2 + H2O: H2O => (R)-NADHX: C21H29N7O15P2  (CCO-CYTOSOL)
Subsystem: NADH repair

1. RXN-12869
   dehydroascorbate (bicyclic form): C6H8O7 => cyclic-2,3-O-oxalyl-L-threonate: C6H5O7 + 3 H+: H  (CCO-CYTOSOL)
2. RXN-12872
   cyclic-2,3-O-oxalyl-L-threonate: C6H5O7 => cyclic- 3,4-O-oxalyl-L-threonate: C6H5O7  (CCO-CYTOSOL)
Subsystem: L-ascorbate degradation III

1. formaldehyde thf binding
   formaldehyde: CH2O + tetrahydrofolate: C19H21N7O6 => 5,10-methylenetetrahydrofolate: C20H21N7O6 + H2O: H2O  (CCO-CYTOSOL)
Subsystem: formaldehyde assimilation I (serine pathway)

1. RXN-4122
   a 2(R)-hydroperoxy fatty acid: + H+: H => a fatty aldehyde: + CO2: CO2 + H2O: H2O  (CCO-CYTOSOL)
Subsystem: fatty acid alpha-oxidation I

1. RXN-6081
   (S)-2-acetolactate: C5H7O4 + an oxidized electron acceptor: + H+: H => diacetyl: C4H6O2 + CO2: CO2 + a reduced electron acceptor:  (CCO-CYTOSOL)
Subsystem: superpathway of (R,R)-butanediol biosynthesis

1. rxn03403
   H+: H + coumarinate: C9H7O3 => coumarin: C9H6O2 + H2O: H2O  (CCO-CYTOSOL)
2. beta-D-Glucosyl-2-coumarinate glucohydrolase
   cis-coumarinic acid-beta-D-glucoside: C15H17O8 + H2O: H2O <=> coumarinate: C9H7O3 + beta-D-glucose: C6H12O6  (CCO-CYTOSOL)
Subsystem: coumarin biosynthesis (via 2-coumarate)

1. RXN-11409
   GTP: C10H12N5O14P3 + hydroxyl radical: H2O => 2 H+: H + 8-oxo-7,8-dihydro-2'-GTP: C10H12N5O15P3  (CCO-CYTOSOL)
2. RXN-11410
   dGTP: C10H12N5O13P3 + hydroxyl radical: H2O => 2 H+: H + 8-oxo-dGTP: C10H12N5O14P3  (CCO-CYTOSOL)
Subsystem: oxidized GTP and dGTP detoxification

1. L-Glutamate:NADP+ oxidoreductase (transaminating)
   H+: H + L-glutamine: C5H10N2O3 + 2-oxoglutarate: C5H4O5 + NADPH: C21H26N7O17P3 => 2 L-glutamate: C5H8NO4 + NADP+: C21H25N7O17P3  (CCO-CYTOSOL)
2. L-Glutamate:ammonia ligase (ADP-forming)
   ammonia: H3N + L-glutamate: C5H8NO4 + ATP: C10H12N5O13P3 => L-glutamine: C5H10N2O3 + ADP: C10H12N5O10P2 + phosphate: HO4P  (CCO-CYTOSOL)
Subsystem: ammonia assimilation cycle III

1. IscS
   L-cysteine: C3H7NO2S + a sulfur acceptor: <=> L-alanine: C3H7NO2 + S-sulfanyl-[acceptor]:  (CCO-CYTOSOL)
Subsystem: L-alanine biosynthesis III

1. L-glutamate:ferredoxin oxidoreductase (transaminating)
   2-oxoglutarate: C5H4O5 + L-glutamine: C5H10N2O3 + 2 a reduced ferredoxin: + 2 H+: H => 2 L-glutamate: C5H8NO4 + 2 an oxidized ferredoxin:  (CCO-CYTOSOL)
Subsystem: superpathway of ammonia assimilation (plants)

1. cytochrome b6/ complex
   a plastoquinol: C53H82O2 [CCO-CYTOSOL] + 2 an oxidized plastocyanin: [CCO-IN] => a plastoquinone: C53H80O2 [CCO-CYTOSOL] + 2 a reduced plastocyanin: [CCO-IN]
2. H2O:plastoquinone reductase (light-dependent)
   2 H2O: H2O + 4 hnu: + 2 a plastoquinone: C53H80O2 => oxygen: O2 + 2 a plastoquinol: C53H82O2  (CCO-CYTOSOL)
Subsystem: oxygenic photosynthesis

1. D-Glucitol:NAD+ 2-oxidoreductase
   D-sorbitol: C6H14O6 + NAD+: C21H26N7O14P2 => D-fructose: C6H12O6 + NADH: C21H27N7O14P2 + H+: H  (CCO-CYTOSOL)
Subsystem: D-sorbitol degradation I

1. myo-Inositol:NAD+ 2-oxidoreductase
   myo-inositol: C6H12O6 + NAD+: C21H26N7O14P2 <=> 2-keto-myo-inositol: C6H10O6 + NADH: C21H27N7O14P2 + H+: H  (CCO-CYTOSOL)
Subsystem: myo-inositol degradation I

1. Xylitol:NADP+ 4-oxidoreductase (L-xylulose-forming)
   D-xylitol: C5H12O5 + NADP+: C21H25N7O17P3 <=> L-xylulose: C5H10O5 + NADPH: C21H26N7O17P3 + H+: H  (CCO-CYTOSOL)
Subsystem: superpathway of pentose and pentitol degradation

1. choline dehydrogenase
   choline: C5H14NO + NAD+: C21H26N7O14P2 <=> betaine aldehyde: C5H12NO + NADH: C21H27N7O14P2 + H+: H  (CCO-CYTOSOL)
Subsystem: glycine betaine biosynthesis II (Gram-positive bacteria)

1. GDP-D-mannose:NAD+ 6-oxidoreductase
   GDP-alpha-D-mannose: C16H23N5O16P2 + 2 NAD+: C21H26N7O14P2 + H2O: H2O <=> 3 H+: H + GDP-mannuronate: C16H20N5O17P2 + 2 NADH: C21H27N7O14P2  (CCO-CYTOSOL)
Subsystem: alginate biosynthesis I (algal)

1. Ethanol:NAD+ oxidoreductase
   ethanol: C2H6O + NAD+: C21H26N7O14P2 <=> acetaldehyde: C2H4O + NADH: C21H27N7O14P2 + H+: H  (CCO-CYTOSOL)
2. acetaldehyde:NAD+ oxidoreductase (CoA-acetylating)
   acetaldehyde: C2H4O + coenzyme A: C21H32N7O16P3S + NAD+: C21H26N7O14P2 => acetyl-CoA: C23H34N7O17P3S + NADH: C21H27N7O14P2 + H+: H  (CCO-CYTOSOL)
Subsystem: ethanol degradation I

1. pseudotropine:NADP+ 3-oxidoreductase
   NADP+: C21H25N7O17P3 + pseudotropine: C8H16NO <=> H+: H + NADPH: C21H26N7O17P3 + tropinone: C8H14NO  (CCO-CYTOSOL)
Subsystem: calystegine biosynthesis

1. pseudotropine:NADP+ 3-oxidoreductase
   NADP+: C21H25N7O17P3 + tropine: C8H16NO <=> NADPH: C21H26N7O17P3 + tropinone: C8H14NO + H+: H  (CCO-CYTOSOL)
Subsystem: hyoscyamine and scopolamine biosynthesis

1. 5-amino-6-(5-phosphoribitylamino)uracil:NADP+ 1'-oxidoreductase
   5-amino-6-(5-phospho-D-ribitylamino)uracil: C9H15N4O9P + NADP+: C21H25N7O17P3 <=> 5-amino-6-(5-phospho-D-ribosylamino)uracil: C9H13N4O9P + NADPH: C21H26N7O17P3 + H+: H  (CCO-CYTOSOL)
2. 2,5-Diamino-6-hydroxy-4-(5-phosphoribosylamino)-pyrimidine
   H2O: H2O + 2,5-diamino-6-(5-phospho-D-ribosylamino)pyrimidin-4(3H)-one: C9H14N5O8P <=> 5-amino-6-(5-phospho-D-ribosylamino)uracil: C9H13N4O9P + ammonia: H3N  (CCO-CYTOSOL)
Subsystem: toxoflavin biosynthesis

1. IDH (ambiguous)
   D-threo-isocitrate: C6H5O7 + NADP+: C21H25N7O17P3 => oxalosuccinate: C6H3O7 + NADPH: C21H26N7O17P3 + H+: H  (CCO-CYTOSOL)
2. Oxalosuccinate:NADP+ oxidoreductase (decarboxylating)
   oxalosuccinate: C6H3O7 + H+: H => 2-oxoglutarate: C5H4O5 + CO2: CO2  (CCO-CYTOSOL)
Subsystem: Citrate cycle (TCA cycle)

1. Beta-ketoglutaric-isocitric carboxylase
   D-threo-isocitrate: C6H5O7 + NAD+: C21H26N7O14P2 => 2-oxoglutarate: C5H4O5 + CO2: CO2 + NADH: C21H27N7O14P2  (CCO-CYTOSOL)
Subsystem: superpathway of cytosolic glycolysis (plants), pyruvate dehydrogenase and TCA cycle

1. (S)-Malate:NADP+ oxidoreductase(oxaloacetate-decarboxylating)
   (S)-malate: C4H4O5 + NAD+: C21H26N7O14P2 => NADH: C21H27N7O14P2 + CO2: CO2 + pyruvate: C3H3O3  (CCO-CYTOSOL)
2. Pyruvaldehyde:NAD+ oxidoreductase
   an aldehyde: + NAD(P)+: + H2O: H2O <=> a carboxylate: + NAD(P)H: + 2 H+: H  (CCO-CYTOSOL)
Subsystem: Pyruvate metabolism

1. rxn02527
   butanal: C4H8O + NADH: C21H27N7O14P2 + H+: H => n-butanol: C4H10O + NAD+: C21H26N7O14P2  (CCO-CYTOSOL)
2. Acetoacetate:CoA ligase (AMP-forming)
   coenzyme A: C21H32N7O16P3S + acetoacetate: C4H5O3 + ATP: C10H12N5O13P3 <=> acetoacetyl-CoA: C25H36N7O18P3S + diphosphate: HO7P2 + AMP: C10H12N5O7P  (CCO-CYTOSOL)
Subsystem: Butanoate metabolism

1. rxn11040
   6-phospho-D-gluconate: C6H10O10P + NAD+: C21H26N7O14P2 <=> D-ribulose-5-phosphate: C5H9O8P + CO2: CO2 + NADH: C21H27N7O14P2  (CCO-CYTOSOL)
Subsystem: formaldehyde oxidation I

1. 3-Phospho-D-glycerate:NAD+ 2-oxidoreductase
   3-phospho-D-glycerate: C3H4O7P + NAD+: C21H26N7O14P2 => H+: H + 3-phospho-hydroxypyruvate: C3H2O7P + NADH: C21H27N7O14P2  (CCO-CYTOSOL)
2. 3-Phosphoserine:2-oxoglutarate aminotransferase
   L-glutamate: C5H8NO4 + 3-phospho-hydroxypyruvate: C3H2O7P => 3-phospho-L-serine: C3H6NO6P + 2-oxoglutarate: C5H4O5  (CCO-CYTOSOL)
Subsystem: L-cysteine biosynthesis IX (Trichomonas vaginalis)

1. RXN0-2142
   a 3-oxo-cis-delta5-dodecenoyl-[acp]: + NADPH: C21H26N7O17P3 + H+: H <=> a 3-hydroxy cis delta5-dodecenoyl-[acp]: + NADP+: C21H25N7O17P3  (CCO-CYTOSOL)
Subsystem: superpathway of unsaturated fatty acids biosynthesis (E. coli)

1. 3-oxo-cis-vaccenoyl-[acyl-carrier protein] reductase
   a (R)-3-hydroxy-cis-vaccenoyl-[acp]: + NADP+: C21H25N7O17P3 <=> a 3-oxo-cis-vaccenoyl-[acp]: + NADPH: C21H26N7O17P3 + H+: H  (CCO-CYTOSOL)
Subsystem: cis-vaccenate biosynthesis

1. 3-oxo-petroslinoyl-[acyl-carrier protein] reductase
   a (R)-3-hydroxypetroselinoyl-[acp]: + NADP+: C21H25N7O17P3 <=> a 3-oxo-petroslinoyl-[acp]: + NADPH: C21H26N7O17P3 + H+: H  (CCO-CYTOSOL)
2. RXN-8391
   a delta4-hexadecenoyl-[acp]: + a malonyl-[acp]: <=> a 3-oxo-petroslinoyl-[acp]: + a holo-[acp]: + CO2: CO2  (CCO-CYTOSOL)
Subsystem: petroselinate biosynthesis

1. 3beta-hydroxy-Delta5-steroid:NAD+ 3-oxidoreductase
   campest-4-en-3beta-ol: C28H48O <=> 2 H+: H + campest-4-en-3-one: C28H46O  (CCO-CYTOSOL)
Subsystem: brassinosteroid biosynthesis II

1. 17-hydroxypregnenolone dehydrogenase
   17-alpha-hydroxypregnenolone: C21H32O3 + NAD+: C21H26N7O14P2 <=> NADH: C21H27N7O14P2 + H+: H + pregn-5-ene-3,20-dione-17-ol: C21H30O3  (CCO-CYTOSOL)
Subsystem: backdoor pathway of androgen biosynthesis

1. pregnenolone 3-dehydrogenase
   pregnenolone: C21H32O2 + NAD+: C21H26N7O14P2 <=> pregn-5-ene-3,20-dione: C21H30O2 + NADH: C21H27N7O14P2 + H+: H  (CCO-CYTOSOL)
Subsystem: progesterone biosynthesis

1. cholesterol dehydrogenase
   cholesterol: C27H46O + NAD+: C21H26N7O14P2 <=> cholest-5-en-3-one: C27H44O + NADH: C21H27N7O14P2 + H+: H  (CCO-CYTOSOL)
Subsystem: cholesterol degradation to androstenedione II (cholesterol dehydrogenase)

1. sitosterol dehydrogenase
   sitosterol: C29H50O + NAD+: C21H26N7O14P2 <=> 3-oxo-24-ethyl-cholest-5-ene: C29H48O + NADH: C21H27N7O14P2 + H+: H  (CCO-CYTOSOL)
Subsystem: sitosterol degradation to androstenedione

1. cis-3,4-leucopelargonidin:NADP+ 4-oxidoreductase
   2 H+: H + dihydrokaempferol: C15H11O6 + NADPH: C21H26N7O17P3 <=> leucopelargonidin: C15H14O6 + NADP+: C21H25N7O17P3  (CCO-CYTOSOL)
2. leucocyanidin:NADP+ 4-oxidoreductase
   2 H+: H + trans dihydroquercetin: C15H11O7 + NADPH: C21H26N7O17P3 <=> leucocyanidin: C15H14O7 + NADP+: C21H25N7O17P3  (CCO-CYTOSOL)
Subsystem: leucopelargonidin and leucocyanidin biosynthesis

1. leucodelphinidin:NADP+ 4-oxidoreductase
   2 H+: H + dihydromyricetin: C15H11O8 + NADPH: C21H26N7O17P3 <=> leucodelphinidin: C15H14O8 + NADP+: C21H25N7O17P3  (CCO-CYTOSOL)
Subsystem: leucodelphinidin biosynthesis

1. D-Mannitol-1-phosphate:NAD+ 5-oxidoreductase
   mannitol-1-phosphate: C6H13O9P + NAD+: C21H26N7O14P2 => H+: H + D-fructose-6-phosphate: C6H11O9P + NADH: C21H27N7O14P2  (CCO-CYTOSOL)
Subsystem: superpathway of hexitol degradation (bacteria)

1. (S)-Hydroxyhexanoyl-CoA:NAD+ oxidoreductase
   (S)-3-hydroxyhexanoyl-CoA: C27H42N7O18P3S + NAD+: C21H26N7O14P2 <=> 3-oxohexanoyl-CoA: C27H40N7O18P3S + NADH: C21H27N7O14P2 + H+: H  (CCO-CYTOSOL)
Subsystem: pyruvate fermentation to hexanol (engineered)

1. (S)-3-hydroxyacyl-CoA:NAD+ oxidoreductase
   3-hydroxyadipyl-CoA: C27H39N7O20P3S + NAD+: C21H26N7O14P2 <=> H+: H + 3-oxoadipyl-CoA: C27H37N7O20P3S + NADH: C21H27N7O14P2  (CCO-CYTOSOL)
Subsystem: benzoyl-CoA degradation I (aerobic)

1. RXN-11245
   3-(4-hydroxyphenyl)-3-hydroxy-propionyl-CoA: C30H40N7O19P3S + NAD+: C21H26N7O14P2 <=> 3-(4-hydroxyphenyl)-3-oxo-propionyl-CoA: C30H38N7O19P3S + NADH: C21H27N7O14P2 + H+: H  (CCO-CYTOSOL)
2. RXN-11244
   3-(4-hydroxyphenyl)-3-hydroxy-propionyl-CoA: C30H40N7O19P3S <=> 4-coumaroyl-CoA: C30H38N7O18P3S + H2O: H2O  (CCO-CYTOSOL)
Subsystem: 4-hydroxybenzoate biosynthesis III (plants)

1. RXN-12642
   NADP+: C21H25N7O17P3 + sphinganine (C20): C20H44NO2 <=> H+: H + NADPH: C21H26N7O17P3 + 3-dehydrosphinganine (C20): C20H42NO2  (CCO-CYTOSOL)
Subsystem: sphingolipid biosynthesis (yeast)

1. L-Homoserine:NAD+ oxidoreductase
   L-aspartate-semialdehyde: C4H7NO3 + NAD(P)H: + H+: H => L-homoserine: C4H9NO3 + NAD(P)+:  (CCO-CYTOSOL)
Subsystem: L-homoserine biosynthesis

1. D-Glucose-6-phosphate:NADP+ 1-oxoreductase
   beta-D-glucose-6-phosphate: C6H11O9P + NADP+: C21H25N7O17P3 => 6-phospho-D-glucono-1,5-lactone: C6H9O9P + NADPH: C21H26N7O17P3 + H+: H  (CCO-CYTOSOL)
Subsystem: pentose phosphate pathway (oxidative branch) I

1. 2-Phosphoglycolate phosphohydrolase
   H2O: H2O + 2-phosphoglycolate: C2H2O6P <=> glycolate: C2H3O3 + phosphate: HO4P  (CCO-CYTOSOL)
2. (S)-2-Hydroxy-acid:oxygen 2-oxidoreductase
   glycolate: C2H3O3 + oxygen: O2 <=> glyoxylate: C2HO3 + hydrogen peroxide: H2O2  (CCO-CYTOSOL)
Subsystem: photorespiration

1. RXN0-5364
   (S)-2-hydroxyglutarate: C5H6O5 + oxygen: O2 <=> 2-oxoglutarate: C5H4O5 + hydrogen peroxide: H2O2  (CCO-CYTOSOL)
Subsystem: glutarate degradation

1. alcohol dehydrogenase (quinone)
   ethanol: C2H6O + a ubiquinone: <=> acetaldehyde: C2H4O + a ubiquinol:  (CCO-CYTOSOL)
Subsystem: long chain fatty acid ester synthesis (engineered)

1. D-glucose:ubiquinone oxidoreductase
   beta-D-glucose: C6H12O6 + a ubiquinone: => D-glucono-1,5-lactone: C6H10O6 + a ubiquinol:  (CCO-CYTOSOL)
2. D-Glucono-1,5-lactone lactonohydrolase
   D-glucono-1,5-lactone: C6H10O6 + H2O: H2O => H+: H + D-gluconate: C6H11O7  (CCO-CYTOSOL)
Subsystem: glucose degradation (oxidative)

1. Choline dehydrogenase
   choline: C5H14NO + an oxidized electron acceptor: <=> betaine aldehyde: C5H12NO + a reduced electron acceptor:  (CCO-CYTOSOL)
Subsystem: glycine betaine biosynthesis I (Gram-negative bacteria)

1. 1,2-Benzenediol:oxygen oxidoreductase
   2 catechol: C6H6O2 + oxygen: O2 => 2 H2O: H2O + 2 1,2-benzoquinone: C6H4O2  (CCO-CYTOSOL)
Subsystem: o-diquinones biosynthesis

1. hydrogen-peroxide:hydrogen-peroxide oxidoreductase
   2 hydrogen peroxide: H2O2 <=> 2 H2O: H2O + oxygen: O2  (CCO-CYTOSOL)
Subsystem: Glyoxylate and dicarboxylate metabolism

1. RXN-8635
   2 betanidin: C18H14N2O8 + hydrogen peroxide: H2O2 => betanidin: C18H14N2O8 + betanidin quinone: C18H12N2O8 + 2 H2O: H2O  (CCO-CYTOSOL)
Subsystem: betanidin degradation

1. Superoxide:superoxide oxidoreductase
   2 superoxide: O2 + 2 H+: H => hydrogen peroxide: H2O2 + oxygen: O2  (CCO-CYTOSOL)
2. hydrogen-peroxide:hydrogen-peroxide oxidoreductase
   2 hydrogen peroxide: H2O2 => 2 H2O: H2O + oxygen: O2  (CCO-CYTOSOL)
Subsystem: superoxide radicals degradation

1. RXN66-1
   ethanol: C2H6O + hydrogen peroxide: H2O2 => 2 H2O: H2O + acetaldehyde: C2H4O  (CCO-CYTOSOL)
Subsystem: ethanol degradation IV

1. RXN-11085
   phenoxy radical VIII: C15H12O5 + hydrogen peroxide: H2O2 <=> phenoxy radical VI: C15H12O6 + H2O: H2O  (CCO-CYTOSOL)
2. RXN-11084
   phenoxy radical VII: C15H10O5 + hydrogen peroxide: H2O2 + 2 H+: H <=> phenoxy radical VI: C15H12O6 + H2O: H2O  (CCO-CYTOSOL)
Subsystem: hispidol and hispidol 4'-O-beta-D-glucoside biosynthesis

1. H2 oxidizing hydrogenase
   H2: H2 + an oxidized ferredoxin: <=> a reduced ferredoxin: + 2 H+: H  (CCO-CYTOSOL)
Subsystem: L-glutamate degradation VII (to butanoate)

1. rxn07659
   oxygen: O2 + alpha-linolenate: C18H29O2 <=> 13(S)-hydroperoxy-9(Z),11(E),15(Z)-octadecatrienoate: C18H29O4  (CCO-CYTOSOL)
Subsystem: traumatin and (Z)-3-hexen-1-yl acetate biosynthesis

1. Cysteamine:oxygen oxidoreductase
   oxygen: O2 + cysteamine: C2H8NS <=> H+: H + hypotaurine: C2H7NO2S  (CCO-CYTOSOL)
Subsystem: taurine biosynthesis II

1. Phenylpyruvate:oxygen oxidoreductase (hydroxylating,decarboxylating)
   keto-phenylpyruvate: C9H7O3 + oxygen: O2 <=> 2-hydroxyphenylacetate: C8H7O3 + CO2: CO2  (CCO-CYTOSOL)
Subsystem: L-phenylalanine degradation IV (mammalian, via side chain)

1. Homogentisate:oxygen 1,2-oxidoreductase (decyclizing)
   oxygen: O2 + homogentisate: C8H7O4 <=> H+: H + 4-maleyl-acetoacetate: C8H6O6  (CCO-CYTOSOL)
2. 4-Fumarylacetoacetate fumarylhydrola
   H2O: H2O + 4-fumaryl-acetoacetate: C8H6O6 <=> H+: H + fumarate: C4H2O4 + acetoacetate: C4H5O3  (CCO-CYTOSOL)
Subsystem: L-tyrosine degradation I

1. L-Cysteine:oxygen oxidoreductase
   oxygen: O2 + L-cysteine: C3H7NO2S => H+: H + 3-sulfinoalanine: C3H6NO4S  (CCO-CYTOSOL)
Subsystem: L-cysteine degradation I

1. Indole:oxygen 2,3-oxidoreductase (decyclizing)
   oxygen: O2 + indole: C8H7N <=> 2-formylaminobenzaldehyde: C8H7NO2  (CCO-CYTOSOL)
Subsystem: indole degradation to anthranil and anthranilate

1. myo-Inositol:oxygen oxidoreductase
   oxygen: O2 + myo-inositol: C6H12O6 <=> D-glucuronate: C6H9O7 + H+: H + H2O: H2O  (CCO-CYTOSOL)
Subsystem: UDP-alpha-D-glucuronate biosynthesis (from myo-inositol)

1. (Gibberellin-1),2-oxoglutarate:oxygen oxidoreductase
   gibberellin A1: C19H23O6 + 2-oxoglutarate: C5H4O5 + oxygen: O2 <=> gibberellin A8: C19H23O7 + succinate: C4H4O4 + CO2: CO2  (CCO-CYTOSOL)
Subsystem: gibberellin inactivation I (2beta-hydroxylation)

1. rxn11737
   2 H+: H + chlorophyllide a: C35H33N4O5Mg + oxygen: O2 + NADPH: C21H26N7O17P3 <=> 71-hydroxychlorophyllide a: C35H34N4O6Mg + H2O: H2O + NADP+: C21H25N7O17P3  (CCO-CYTOSOL)
2. rxn11738
   71-hydroxychlorophyllide a: C35H34N4O6Mg + oxygen: O2 + NADPH: C21H26N7O17P3 <=> chlorophyllide b: C35H31N4O6Mg + 2 H2O: H2O + NADP+: C21H25N7O17P3  (CCO-CYTOSOL)
Subsystem: chlorophyll cycle

1. sterol,NADPH:oxygen oxidoreductase (14-methyl cleaving)
   4alpha,14alpha-dimethyl-5alpha-cholesta-8,24-dien-3beta-ol: C29H48O + 3 oxygen: O2 + 3 NADPH: C21H26N7O17P3 + 2 H+: H <=> 4alpha-methyl-5alpha-cholesta-8,14,24-trien-3beta-ol: C28H44O + formate: CHO2 + 4 H2O: H2O + 3 NADP+: C21H25N7O17P3  (CCO-CYTOSOL)
Subsystem: cholesterol biosynthesis (algae, late side-chain reductase)

1. RXN66-181
   bupropion: C13H19NOCl + a reduced flavoprotein: + oxygen: O2 <=> hydroxybupropion: C13H19NO2Cl + an oxidized flavoprotein: + H2O: H2O  (CCO-CYTOSOL)
Subsystem: bupropion degradation

1. RXN-8872
   4-hydroxybenzaldehyde: C7H6O2 + a reduced flavoprotein: + oxygen: O2 <=> protocatechualdehyde: C7H6O3 + an oxidized flavoprotein: + H2O: H2O  (CCO-CYTOSOL)
Subsystem: vanillin biosynthesis I

1. RXN-8630
   acetone: C3H6O + a reduced flavoprotein: + oxygen: O2 <=> acetol: C3H6O2 + an oxidized flavoprotein: + H2O: H2O  (CCO-CYTOSOL)
Subsystem: acetone degradation I (to methylglyoxal)

1. 3,4-Dihydroxyphenetylamine,ascorbate:oxygen oxidoreductase
   H+: H + dopamine: C8H12NO2 + oxygen: O2 + L-ascorbate: C6H7O6 <=> H2O: H2O + L-dehydro-ascorbate: C6H6O6 + noradrenaline: C8H12NO3  (CCO-CYTOSOL)
Subsystem: catecholamine biosynthesis

1. RXN-11680
   linoleate: C18H31O2 + oxygen: O2 + a reduced electron acceptor: <=> gamma-linolenate: C18H29O2 + an oxidized electron acceptor: + 2 H2O: H2O  (CCO-CYTOSOL)
Subsystem: arachidonate biosynthesis I (6-desaturase, lower eukaryotes)

1. deoxyhypusine dioxygenase
   an eIF5A deoxyhypusine: + oxygen: O2 + a reduced electron acceptor: => an eIF5A-hypusine: + H2O: H2O + an oxidized electron acceptor:  (CCO-CYTOSOL)
Subsystem: hypusine biosynthesis

1. Hg:NADP+ oxidoreductase
   Hg0: Hg + NADP+: C21H25N7O17P3 + H+: H <=> Hg2+: Hg + NADPH: C21H26N7O17P3  (CCO-CYTOSOL)
Subsystem: phenylmercury acetate degradation

1. NADH:Fe2+ oxidoreductase
   2 Fe2+: Fe + NAD+: C21H26N7O14P2 + H+: H <=> 2 Fe3+: Fe + NADH: C21H27N7O14P2  (CCO-CYTOSOL)
Subsystem: iron reduction and absorption

1. (E)-4-hydroxy-3-methylbut-2-en-1-yl-diphosphate:oxidized ferredoxin oxidoreductase
   2-C-methyl-D-erythritol-2,4-cyclodiphosphate: C5H10O9P2 + 2 a reduced ferredoxin: + H+: H => 1-hydroxy-2-methyl-2-(E)-butenyl 4-diphosphate: C5H9O8P2 + 2 an oxidized ferredoxin: + H2O: H2O  (CCO-CYTOSOL)
Subsystem: methylerythritol phosphate pathway II

1. N-succinyl-L-glutamate 5-semialdehyde:NAD+ oxidoreductase
   N2-succinyl-L-glutamate 5-semialdehyde: C9H11NO6 + NAD+: C21H26N7O14P2 + H2O: H2O <=> N2-succinylglutamate: C9H10NO7 + NADH: C21H27N7O14P2 + 2 H+: H  (CCO-CYTOSOL)
Subsystem: L-arginine degradation II (AST pathway)

1. Acetaldehyde:NAD+ oxidoreductase
   acetaldehyde: C2H4O + H2O: H2O + NAD+: C21H26N7O14P2 => acetate: C2H3O2 + NADH: C21H27N7O14P2 + 2 H+: H  (CCO-CYTOSOL)
Subsystem: hypotaurine degradation

1. N4-Acetylaminobutanal:NAD+ oxidoreductase
   4-acetamidobutanal: C6H11NO2 + H2O: H2O + NAD+: C21H26N7O14P2 <=> 4-acetamidobutanoate: C6H10NO3 + NADH: C21H27N7O14P2 + 2 H+: H  (CCO-CYTOSOL)
Subsystem: putrescine degradation III

1. RXN-6002
   D,L-malic semialdehyde: C4H5O4 + NAD(P)+: + H2O: H2O <=> (S)-malate: C4H4O5 + NAD(P)H: + 2 H+: H  (CCO-CYTOSOL)
Subsystem: L-carnitine degradation III

1. Acetaldehyde:NADP+ oxidoreductase
   acetaldehyde: C2H4O + NADP+: C21H25N7O17P3 + H2O: H2O <=> acetate: C2H3O2 + NADPH: C21H26N7O17P3 + 2 H+: H  (CCO-CYTOSOL)
Subsystem: pyruvate fermentation to acetate VIII

1. (S)-lactaldehyde:NAD+ oxidoreductase
   L-lactaldehyde: C3H6O2 + NAD+: C21H26N7O14P2 + H2O: H2O <=> (S)-lactate: C3H5O3 + NADH: C21H27N7O14P2 + 2 H+: H  (CCO-CYTOSOL)
Subsystem: superpathway of fucose and rhamnose degradation

1. 2-Aminoadipate 6-semialdehyde
   H+: H + (S)-2,3,4,5-tetrahydropiperidine-2-carboxylate: C6H8NO2 + H2O: H2O <=> (S)-2-amino-6-oxohexanoate: C6H11NO3  (CCO-CYTOSOL)
Subsystem: L-lysine degradation VI

1. arsenate reductase (glutaredoxin)
   arsenate: HO4As + a reduced glutaredoxin: => arsenite: H2O3As + an oxidized glutaredoxin: + H2O: H2O  (CCO-CYTOSOL)
Subsystem: arsenate detoxification I (glutaredoxin)

1. 2,3,4-saturated-fatty-acid-[acp] reductase
   a 2,3,4-saturated fatty acyl-[acp]: + NAD+: C21H26N7O14P2 <=> a trans-delta2-enoyl-acyl-[acp]: + NADH: C21H27N7O14P2 + H+: H  (CCO-CYTOSOL)
Subsystem: fatty acid elongation -- saturated

1. succinate:NAD+ oxidoreductase
   NAD+: C21H26N7O14P2 + succinate: C4H4O4 <=> H+: H + NADH: C21H27N7O14P2 + fumarate: C4H2O4  (CCO-CYTOSOL)
Subsystem: Carbon fixation pathways in prokaryotes

1. RXN-7835
   a 2-trans-4-cis-dienoyl-CoA: + NADPH: C21H26N7O17P3 <=> a trans-3-enoyl-CoA: + NADP+: C21H25N7O17P3 + H+: H  (CCO-CYTOSOL)
Subsystem: unsaturated, even numbered fatty acid beta-oxidation

1. 2,3,4,5-Tetrahydrodipicolinate:NAD+ oxidoreductase
   (S)-2,3-dihydrodipicolinate: C7H5NO4 + NAD(P)H: + H+: H => (S)-2,3,4,5-tetrahydrodipicolinate: C7H7NO4 + NAD(P)+:  (CCO-CYTOSOL)
Subsystem: Lysine biosynthesis

1. trans-Hexadec-2-enoyl-CoA reductase
   a 2,3,4-saturated fatty acyl CoA: + NADP+: C21H25N7O17P3 <=> a trans-2-enoyl-CoA: + NADPH: C21H26N7O17P3 + H+: H  (CCO-CYTOSOL)
Subsystem: Fatty acid elongation